Synthesis and degradation of ketone bodies in Streptococcus mutans serotype c (strain ATCC 700610 / UA159)
Subsystem of Path2Models BMID000000141469, a genome-scale metabolic model of Streptococcus mutans serotype c (strain ATCC 700610 / UA159). It holds 2 reactions and 1 gene.
The model assigns no subsystems; reactions are grouped by the KEGG pathway of their KEGG reaction, so a group may be only a fragment of its pathway. Arrows are two-way because the pipeline did not curate directions.

1. acetyl-CoA:acetoacetyl-CoA C-acetyltransferase (thioester-hydrolysing, carboxymethyl-forming), EC 2.3.3.10, 4.1.3.5
   H(+) + CoA + (3S)-3-hydroxy-3-methylglutaryl-CoA(5-) <-> acetoacetyl-CoA(4-) + H2O + acetyl-CoA(4-)  (intracellular)
   Genes: SMU_943c
   KEGG R01978

2. (S)-3-hydroxy-3-methylglutaryl-CoA acetoacetate-lyase (acetyl-CoA-forming), EC 4.1.3.4
   acetoacetate + acetyl-CoA(4-) <-> (3S)-3-hydroxy-3-methylglutaryl-CoA(5-)  (intracellular)
   KEGG R01360